NAD salvage pathway IV (from nicotinamide riboside) in an organism or community that the file does not name
Subsystem of ecoli_k12_genome (kshitijtandon/fisabio-gapseq-workshop), a genome-scale metabolic model of an organism or community that the file does not name. It holds 4 reactions and 2 genes.

- ATP + N-Ribosylnicotinamide -> H+ + ADP + Nicotinamide ribonucleotide in the cytosol. ATP:N-ribosylnicotinamide 5'-phosphotransferase (EC 2.7.1.22), encoded by NP_418807.4.
- ATP + Nicotinamide ribonucleotide <-> PPi + NAD in the cytosol. ATP:nicotinamide-nucleotide adenylyltransferase (EC 2.7.7.1), encoded by NP_415172.1 or NP_418807.4.
- ATP + Nicotinate D-ribonucleoside -> H+ + ADP + Nicotinate ribonucleotide in the cytosol. ATP:beta-D-ribosylnicotinate 5-phosphotransferase (EC 2.7.1.22), encoded by NP_418807.4.
- ATP + Nicotinate ribonucleotide <-> PPi + Deamido-NAD in the cytosol. ATP:nicotinamide-nucleotide adenylyltransferase (EC 2.7.7.1), encoded by NP_415172.1 or NP_418807.4.